One subsystem of SRR9205925.asm1 (Gibbons-Lab/2021_microbiome_course_data), a genome-scale metabolic model of an organism or community that the file does not name: 5 reactions and 3 genes.
The model file names no subsystems; reactions are grouped by the subsystem or pathway that their identifiers have in BiGG, VMH, KEGG or MetaCyc, so a group may be only a fragment of its pathway.

- 4-Amino-5-hydroxymethyl-2-methylpyrimidine + CTP -> 4-Amino-2-methyl-5-phosphomethylpyrimidine + CDP + H+ in the cytosol. Hydroxymethylpyrimidine kinase (CTP), encoded by k141_135_94.
- 4-Amino-5-hydroxymethyl-2-methylpyrimidine + UTP -> 4-Amino-2-methyl-5-phosphomethylpyrimidine + H+ + UDP in the cytosol. Hydroxymethylpyrimidine kinase (UTP), encoded by k141_135_94.
- 4-Amino-5-hydroxymethyl-2-methylpyrimidine + GTP -> 4-Amino-2-methyl-5-phosphomethylpyrimidine + GDP + H+ in the cytosol. Hydroxymethylpyrimidine kinase (GTP), encoded by k141_135_94.
- FADH2 + H+ + 5,10-Methylenetetrahydrofolate -> 5-Methyltetrahydrofolate + FAD in the cytosol. 5,10-methylenetetrahydrofolate reductase (FADH2) (EC 1.7.99.5), encoded by k141_89_85.
- D-4'-Phosphopantothenate + CTP + L-Cysteine -> N-((R)-4-Phosphopantothenoyl)-L-cysteine + CDP + H+ + Phosphate in the cytosol. Phosphopantothenate-cysteine ligase (EC 6.3.2.5), encoded by k141_41_149.

Genes: k141_135_94, k141_89_85, k141_41_149

Subsystem: Vitamins and Cofactor Biosynthesis